Pathway: Fructose and mannose metabolism - Mycobacterium sp. KMS
KEGG pathway mkm00051
Organism: Mycobacterium sp. KMS (Prokaryotes > Bacteria > Actinomycetota > Mycobacterium)
Projected from a reference pathway through KEGG orthologs, so not all of it need apply to this organism.
Class: Metabolism > Carbohydrate metabolism

## GDP-Man biosynthesis, Fru-6P => GDP-Man (module M01000, complete in this genome)
(1) D-Fructose 6-phosphate <=> D-Mannose 6-phosphate. D-Mannose 6-phosphate <=> D-Fructose 6-phosphate (R00772, EC 5.3.1.8). Catalysed by mannose-6-phosphate isomerase: Mkms_1347.
(2) D-Mannose 6-phosphate <=> D-Mannose 1-phosphate (R01818, EC 5.4.2.8). Catalysed by phosphomannomutase: Mkms_1258, Mkms_1345.
(3) D-Mannose 1-phosphate => GDP-mannose. GTP + D-Mannose 1-phosphate <=> Diphosphate + GDP-mannose (R00885, EC 2.7.7.13). Catalysed by mannose-1-phosphate guanylyltransferase: Mkms_1338.

## GDP-L-Fuc biosynthesis, GDP-Man => GDP-L-Fuc (module M01016, complete in this genome)
(1) GDP-mannose => GDP-4-dehydro-6-deoxy-D-mannose. GDP-mannose <=> GDP-4-dehydro-6-deoxy-D-mannose + H2O (R00888, EC 4.2.1.47). Catalysed by GDPmannose 4,6-dehydratase: Mkms_0963.
(2) GDP-4-dehydro-6-deoxy-D-mannose => GDP-L-fucose. GDP-L-fucose + NADP+ <=> GDP-4-dehydro-6-deoxy-D-mannose + NADPH + H+ (R05692, EC 1.1.1.271). Catalysed by GDP-L-fucose synthase: Mkms_0962.

## Further reactions
- D-Fructose => D-Fructose 6-phosphate. ATP + D-Fructose <=> ADP + D-Fructose 6-phosphate (R00760, EC 2.7.1.4). Catalysed by fructokinase: Mkms_4446.
- D-Fructose 6-phosphate => D-Fructose 1,6-bisphosphate. ATP + D-Fructose 6-phosphate <=> ADP + D-Fructose 1,6-bisphosphate (R00756, EC 2.7.1.11). Catalysed by 6-phosphofructokinase 2: Mkms_3475; ATP-dependent phosphofructokinase / diphosphate-dependent phosphofructokinase: Mkms_1938.
- D-Fructose 1,6-bisphosphate => D-Fructose 6-phosphate. D-Fructose 1,6-bisphosphate + H2O <=> D-Fructose 6-phosphate + Orthophosphate (R00762, EC 3.1.3.11). Catalysed by fructose-1,6-bisphosphatase II: Mkms_4196; fructose-bisphosphatase: Mkms_1406.
- D-Fructose 6-phosphate <=> D-Fructose 1,6-bisphosphate. Diphosphate + D-Fructose 6-phosphate <=> Orthophosphate + D-Fructose 1,6-bisphosphate (R00764, EC 2.7.1.90). Catalysed by ATP-dependent phosphofructokinase / diphosphate-dependent phosphofructokinase: Mkms_1938.
- D-Fructose 1,6-bisphosphate <=> D-Glyceraldehyde 3-phosphate. D-Fructose 1,6-bisphosphate <=> Glycerone phosphate + D-Glyceraldehyde 3-phosphate (R01068, EC 4.1.2.13). Catalysed by fructose-bisphosphate aldolase, class I: Mkms_2748; fructose-bisphosphate aldolase, class II: Mkms_0514.
- D-Glyceraldehyde 3-phosphate <=> Glycerone phosphate (R01015, EC 5.3.1.1). Catalysed by triosephosphate isomerase (TIM): Mkms_2452.
- D-Fructose 1-phosphate <=> Glycerone phosphate + D-Glyceraldehyde (R02568, EC 4.1.2.13). Catalysed by fructose-bisphosphate aldolase, class I: Mkms_2748; fructose-bisphosphate aldolase, class II: Mkms_0514.
- D-Fructose 1-phosphate => D-Fructose 1,6-bisphosphate. ATP + D-Fructose 1-phosphate <=> ADP + D-Fructose 1,6-bisphosphate (R13203, EC 2.7.1.56). Catalysed by 1-phosphofructokinase: Mkms_0090.
- D-Fructose => D-Fructose 1-phosphate. Protein N(pi)-phospho-L-histidine + D-Fructose <=> Protein histidine + D-Fructose 1-phosphate (R03232, EC 2.7.1.202). Catalysed by fructose PTS system EIIBC or EIIC component: Mkms_0089.
- L-Rhamnose <=> L-Rhamnulose (R02437, EC 5.3.1.14). Catalysed by L-rhamnose isomerase / sugar isomerase: Mkms_4478.
- L-Rhamnulose => L-Rhamnulose 1-phosphate. ATP + L-Rhamnulose <=> ADP + L-Rhamnulose 1-phosphate (R03014, EC 2.7.1.5). Catalysed by rhamnulokinase: Mkms_4476.
- D-Sorbitol <=> D-Fructose. D-Sorbitol + NAD+ <=> D-Fructose + NADH + H+ (R00875, EC 1.1.1.14). Catalysed by L-iditol 2-dehydrogenase: Mkms_2067, Mkms_2830.
- D-Allose 6-phosphate <=> D-Allulose 6-phosphate (R09030, EC 5.3.1.6). Catalysed by ribose 5-phosphate isomerase B: Mkms_2606, Mkms_3672.
- Mannitol <=> D-Fructose. Mannitol + NAD+ <=> D-Fructose + NADH + H+ (R00868, EC 1.1.1.67). Catalysed by mannitol 2-dehydrogenase: Mkms_4445.

## Modules complete in this genome
- GDP-L-Fuc biosynthesis, GDP-Man => GDP-L-Fuc (M01016)
- GDP-Man biosynthesis, Fru-6P => GDP-Man (M01000)
